Lactobacillus reuteri strain 103v (Tjmoutinho/Lactobacillus): Fructose and mannose metabolism
Organism: Limosilactobacillus reuteri
7 reactions and 7 genes.
The model file names no subsystems; reactions are grouped by the subsystem or pathway that their identifiers have in BiGG, VMH, KEGG or MetaCyc, so a group may be only a fragment of its pathway.

reaction | equation | compartment | EC | gene rule | PMID
rxn00634_c: D-Glucitol:NAD+ 2-oxidoreductase | NAD + Sorbitol ⇌ NADH + H+ + D-Fructose | cytosol | 1.1.1.124, 1.1.1.138, 1.1.1.14 | 1598_._344_._peg_._55 | -
rxn00627_c: ATP:D-fructose 1-phosphotransferase | ATP + D-Fructose ⇌ ADP + H+ + D-fructose-1-phosphate | cytosol | 2.7.1.3 | 1598_._344_._peg_._260 | -
rxn01492_c: ATP:D-fructose-1-phosphate 6-phosphotransferase | ATP + D-fructose-1-phosphate ⇌ ADP + H+ + D-fructose-1,6-bisphosphate | cytosol | 2.7.1.56 | 1598_._344_._peg_._2117 | -
rxn01870_c: D-Fructose 1-phosphate D-glyceraldehyde-3-phosphate-lyase | D-fructose-1-phosphate ⇌ Glycerone-phosphate + D-Glyceraldehyde | cytosol | 4.1.2.13 | 1598_._344_._peg_._2046 | -
rxn01621_c: L-Rhamnulose-1-phosphate lactaldehyde-lyase | L-Rhamnulose 1-phosphate ⇌ Glycerone-phosphate + L-Lactaldehyde | cytosol | 4.1.2.19 | 1598_._344_._peg_._970 | -
rxn00780_c: ATP:D-glyceraldehyde 3-phosphotransferase | ATP + D-Glyceraldehyde ⇌ ADP + H+ + Glyceraldehyde3-phosphate | cytosol | 2.7.1.28 | 1598_._344_._peg_._789 | -
rxn01329_c: D-Mannose 6-phosphate 1,6-phosphomutase | D-mannose-6-phosphate ⇌ D-Mannose1-phosphate | cytosol | 5.4.2.8 | 1598_._344_._peg_._426 | -

Genes: 1598_._344_._peg_._789, 1598_._344_._peg_._2117, 1598_._344_._peg_._260, 1598_._344_._peg_._2046, 1598_._344_._peg_._55, 1598_._344_._peg_._970, 1598_._344_._peg_._426